One subsystem of AGORA2 Escherichia coli 9 1649, a genome-scale metabolic model of Escherichia coli 9 1649, version 2.01: 15 reactions and 23 genes.

- 5-amino-1-(5-phospho-D-ribosyl)imidazole + H2O -> 4-Amino-5-hydroxymethyl-2-methylpyrimidine + glycolaldehyde + 0.5 O2 + phosphate in the cytosol. 4-amino-5-hydroxymethyl-2-methylpyrimidine synthetase, encoded by EC91649_RS03400.
- 4-Amino-5-hydroxymethyl-2-methylpyrimidine + ATP -> 4-Amino-2-methyl-5-phosphomethylpyrimidine + ADP + H+ in the cytosol. hydroxymethylpyrimidine kinase (ATP) (EC 2.7.1.49), encoded by EC91649_RS17965.
- 4-Amino-2-methyl-5-phosphomethylpyrimidine + ATP -> 2-Methyl-4-amino-5-hydroxymethylpyrimidine diphosphate + ADP in the cytosol. phosphomethylpyrimidine kinase (EC 2.7.4.7), encoded by 869685.3.3226_18.peg.
- 2-Methyl-4-amino-5-hydroxymethylpyrimidine diphosphate + 4-Methyl-5-(2-phosphoethyl)-thiazole + H+ -> Diphosphate + Thiamin monophosphate in the cytosol. thiamine-phosphate diphosphorylase (EC 2.5.1.3), encoded by EC91649_RS03395.
- H2O + Thiamin monophosphate -> phosphate + Thiamin in the cytosol. Thiamin Phosphatase (EC 3.1.3.1, 3.1.3.100, 3.1.3.2), encoded by WP_001350296.1.
- ATP + Thiamin -> ADP + H+ + Thiamin monophosphate in the cytosol. thiamine kinase (EC 2.7.1.89), encoded by EC91649_RS12875 or WP_001116598.1.
- ATP + Thiamin monophosphate -> ADP + Thiamine diphosphate in the cytosol. thiamine-phosphate kinase (EC 2.7.4.16), encoded by EC91649_RS11385 or WP_000742109.1.
- 2-Methyl-4-amino-5-hydroxymethylpyrimidine diphosphate + 4-Methyl-5-[2-(phosphonooxy)ethyl]-1,3-thiazole-2-carboxylate + 2 H+ <-> CO2 + Diphosphate + Thiamin monophosphate in the cytosol. Thiamine-phosphate diphosphorylase, encoded by 869685.3.284_5.peg.
- H2O + Thiamin -> 4-Amino-5-hydroxymethyl-2-methylpyrimidine + 4-Methyl-5-(2-hydroxyethyl)-thiazole + H+ in the cytosol. thiaminase (EC 3.5.99.2), encoded by EC91649_RS12490 or WP_001237072.1 or WP_000766886.1.
- 4-Methyl-5-(2-hydroxyethyl)-thiazole + ATP -> 4-Methyl-5-(2-phosphoethyl)-thiazole + ADP + H+ in the cytosol. hydroxyethylthiazole kinase (EC 2.7.1.50), encoded by WP_001195616.1 or EC91649_RS17970.
- 5-amino-1-(5-phospho-D-ribosyl)imidazole + H2O + NAD+ -> 4-Amino-2-methyl-5-phosphomethylpyrimidine + 2 Formate + 3 H+ + NADH in the cytosol. 4-amino-2-methyl-5-phosphomethylpyrimidine synthetase, no gene assigned.
- 5-amino-1-(5-phospho-D-ribosyl)imidazole + S-Adenosyl-L-methionine -> 4-Amino-2-methyl-5-phosphomethylpyrimidine + carbon monoxide + 5-Deoxyadenosine + Formate + 2 H+ + L-methionine in the cytosol. 4-amino-2-methyl-5-phosphomethylpyrimidine synthetase, encoded by 869685.3.285_16.peg.
- Adenylyl-[ThiS protein] + S-sulfanylcysteine-[IscS protein] + NADPH <-> AMP + HS-[IscS protein] + NADP+ + Thiocarboxy-[ThiS protein] in the cytosol. tRNA uracil 4-sulfurtransferase, encoded by 869685.3.1318_20.peg.
- 1-deoxy-D-xylulose 5-phosphate + Iminoglycine + Thiocarboxy-[ThiS protein] <-> 2-[(2R,5Z)-2-Carboxy-4-methylthiazol-5(2H)-ylidene]ethyl phosphate + 2 H2O + H+ + [ThiS protein] in the cytosol. Thiazole synthase, encoded by 869685.3.281.peg.
- ATP + L-cysteine + 1-deoxy-D-xylulose 5-phosphate + L-tyrosine -> 4-Hydroxy-benzyl alcohol + 4-Methyl-5-(2-phosphoethyl)-thiazole + L-alanine + AMP + CO2 + H2O + H+ + Diphosphate in the cytosol. thiazole phosphate synthesis, encoded by unknown gene and WP_000144575.1 and unknown gene and EC91649_RS03390 and (WP_001166248.1 or EC91649_RS03385) and EC91649_RS03380.

Genes: EC91649_RS03400, 869685.3.285_16.peg, 869685.3.281.peg, WP_001195616.1, EC91649_RS17970, EC91649_RS17965, 869685.3.3226_18.peg, 869685.3.1318_20.peg, WP_001350296.1, WP_000144575.1, EC91649_RS03390, WP_001166248.1, EC91649_RS03385, EC91649_RS03380, EC91649_RS12875, WP_001116598.1, EC91649_RS12490, WP_001237072.1, WP_000766886.1, EC91649_RS11385, WP_000742109.1, EC91649_RS03395, 869685.3.284_5.peg

Subsystem: Thiamine metabolism